Unassigned in Roseburia intestinalis
Subsystem of Roseburia_intestinalis_L1_82_kbase_refined (hzauzqy/Exogenous-Nutrients), a genome-scale metabolic model of Roseburia intestinalis. It holds 4 reactions and 4 genes.

1. Oxaloacetate Decarboxylase (OAADC), EC 1.1.1.38, 1.1.1.40, 4.1.1.3
   H+ + Oxaloacetate -> CO2 + Pyruvate  (cytosol)
   Genes: Roseburia_intestinalis_L1-82.fna_assembly.RAST.CDS.2223 or Roseburia_intestinalis_L1-82.fna_assembly.RAST.CDS.2222

2. ATP:(R)-Glycerate 3-Phosphotransferase Ec:2.7.1.31 (r0339)
   ATP + D-glycerate -> 3-Phospho-D-glycerate + ADP + H+  (cytosol)
   Genes: Roseburia_intestinalis_L1-82.fna_assembly.RAST.CDS.3009

3. Isocitrate:NADP+ Oxidoreductase (Decarboxylating) Ec:1.1.1.42 (r0422)
   Isocitrate + NADP+ <-> oxalatosuccinate(3-) + H+ + NADPH  (cytosol)
   Genes: Roseburia_intestinalis_L1-82.fna_assembly.RAST.CDS.2094

4. Oxalosuccinate:NADP+ Oxidoreductase (Decarboxylating) Ec:1.1.1.42 (r0082)
   oxalatosuccinate(3-) + H+ -> 2-Oxoglutarate + CO2  (cytosol)
   Genes: Roseburia_intestinalis_L1-82.fna_assembly.RAST.CDS.2094